One subsystem of reduced_model_S5 (LewisLabUCSD/iCHO3K), a genome-scale metabolic model of an organism or community that the file does not name: 1426 reactions and 129 genes (part 2 of 7).

reaction | equation | compartment | EC | gene rule | PMID
Dodecenoyl-CoA isomerase (n-3,C18:5) | (2Z,6Z,9Z,12Z,15Z)-octadecapentenoyl-CoA ⇌ (3z,6z,9z,12z,15z)-octadecapentaenoyl-coa (c18:5 fatty acyl-coa, derived from c20:5) | mitochondrion | - | Eci2 or Eci1 | -
Beta Oxidation of Fatty Acid | h2o + CoA + NAD+ + timnodonyl coenzyme a → acetyl-coa + H+ + NADH + stearidonyl coenzyme a | mitochondrion | - | Acadm or Acads | -
acyl-CoA dehydrogenase (n-3,C18:4) | FAD + stearidonyl coenzyme a → FADH2 + (2Z,6Z,9Z,12Z,15Z)-octadecapentenoyl-CoA | mitochondrion | - | Acadl or Acadvl or Acad9 | -
Fatty Acid Beta Oxidation (C18:4->C16:4), Mitochondrial | h2o + CoA + NAD+ + FAD + stearidonyl coenzyme a → acetyl-coa + H+ + NADH + FADH2 + (4Z,7Z,10Z,13Z)-hexadecatetraenoyl-CoA | mitochondrion | - | (Acadl or Acadvl) and Hadha and Hadhb | -
Beta Oxidation of Fatty Acid | 5 h2o + 5 CoA + 5 NAD+ + FAD + stearidonyl coenzyme a → 5 acetyl-coa + 5 H+ + 5 NADH + FADH2 + octanoyl-coa (n-c8:0coa) | mitochondrion | - | Acadm or Acads | -
Enoyl Coenzyme A Hydratase | 8 h2o + 8 CoA + 8 NAD+ + 4 FAD + stearidonyl coenzyme a → 9 acetyl-coa + 8 H+ + 8 NADH + 4 FADH2 | mitochondrion | - | Hsd17b10 or Acadvl or Acadl or Acadm or Echs1 or Hadhb or Acaa2 or Acad9 | -
Enoyl Coenzyme A Hydratase | 9 h2o + 9 CoA + 9 NAD+ + 4 FAD + timnodonyl coenzyme a → 10 acetyl-coa + 9 H+ + 9 NADH + 4 FADH2 | mitochondrion | - | Hsd17b10 or Acadvl or Acadl or Acadm or Echs1 or Hadhb or Acaa2 or Acad9 | -
Fatty Acid Beta Oxidation (C22:5->C22:6), Mitochondrial | FAD + docosa-4,7,10,13,16-pentaenoyl coenzyme a → FADH2 + 2,4,7,10,13,16-docosahexenoyl coenzyme a | mitochondrion | - | Acadvl | -
Fatty Acid Beta Oxidation (C22:6->C22:5), Mitochondrial | H+ + NADPH + 2,4,7,10,13,16-docosahexenoyl coenzyme a → NADP+ + 3,7,10,13,16-docosapentenoyl coenzyme a | mitochondrion | - | Decr1 | -
Isomerization (C22:5), Mitochondrial | 3,7,10,13,16-docosapentenoyl coenzyme a → 2,7,10,13,16-docosapentenoyl coenzyme a | mitochondrion | - | Eci1 | -
Fatty Acid Beta Oxidation (C22:5->C20:4), Mitochondrial | h2o + CoA + NAD+ + 2,7,10,13,16-docosapentenoyl coenzyme a → acetyl-coa + H+ + NADH + 5,8,11,14-eicosatetraenoyl coenzyme a | mitochondrion | - | Hadha and Hadhb | -
Fatty Acid Beta Oxidation (C20:4->C18:4), Mitochondrial | h2o + CoA + NAD+ + FAD + 5,8,11,14-eicosatetraenoyl coenzyme a → acetyl-coa + H+ + NADH + FADH2 + (3Z,6Z,9Z,12Z)-octadecatetraenoyl-CoA | mitochondrion | - | (Acadvl or Acadl) and Hadha and Hadhb | -
Enoyl Coenzyme A Hydratase | 10 h2o + 10 CoA + 10 NAD+ + 5 FAD + docosa-4,7,10,13,16-pentaenoyl coenzyme a → 11 acetyl-coa + 10 H+ + 10 NADH + 5 FADH2 | mitochondrion | - | Hsd17b10 or Acadvl or Acadl or Acadm or Echs1 or Hadhb or Acaa2 or Acad9 | -
carnitine O-palmitoyltransferase | docosa-4,7,10,13,16-pentaenoyl coenzyme a + l-carnitine ⇌ CoA + Docosa-4,7,10,13,16-pentaenoyl carnitine | cytosol | - | Cpt1c or Cpt1b or Cpt1a | -
acyl-CoA thioesterase (C22:4) | h2o + adrenyl coenzyme a → H+ + CoA + adrenic acid | cytosol | - | Acot7 or Acot11 or Acot13 or LOC100773433 | -
fatty-acid--CoA ligase | atp c10h12n5o13p3 + CoA + adrenic acid → amp c10h12n5o7p + diphosphate + adrenyl coenzyme a | cytosol | - | Acsl1 or Acsl3 or Slc27a2 or Slc27a2 or Acsl4 or Acsl6 or LOC100772169 or Acsbg2 or Acsl5 or LOC100773414 | -
Very-Long-Chain 3-Oxoacyl Coenzyme A Synthase | H+ + adrenyl coenzyme a + malonyl coa c24h33n7o19p3s → co2 + CoA + 3-oxo-tetracosa-9,12,15,18-all-cis-tetraenoyl-coa | cytosol | - | Elovl5 or Elovl1 or Elovl4 or Elovl3 or Elovl7 or LOC100763438 or Elovl2 | -
RE3154 | H+ + NADPH + 3-oxo-tetracosa-9,12,15,18-all-cis-tetraenoyl-coa ⇌ NADP+ + 3(s)-hydroxy-tetracosa-12,15,18,21-all-cis-tetraenoyl-coa | cytosol | - | - | -
RE3175 | H+ + NADPH + 3-oxo-tetracosa-12,15,18,21-all-cis-tetraenoyl-coa ⇌ NADP+ + 3(s)-hydroxy-tetracosa-12,15,18,21-all-cis-tetraenoyl-coa | cytosol | - | - | -
RE3176 | 3(s)-hydroxy-tetracosa-12,15,18,21-all-cis-tetraenoyl-coa ⇌ h2o + trans,cis,cis,cis,cis-2,12,15,18,21-tetracosapentaenoyl-coa | cytosol | - | - | -
RE3173 | H+ + NADPH + trans,cis,cis,cis,cis-2,12,15,18,21-tetracosapentaenoyl-coa ⇌ NADP+ + all-cis-12,15,18,21-tetracosatetraenoyl-coa | cytosol | - | - | -
Long-Chain-Fatty-Acid Coenzyme A Ligase | atp c10h12n5o13p3 + CoA + 12z,15z,18z,21z-tetracosatetraenoic acid ⇌ amp c10h12n5o7p + diphosphate + all-cis-12,15,18,21-tetracosatetraenoyl-coa | cytosol | - | Acsl4 or Acsbg1 or Acsl3 or Acsbg2 or Slc27a2 or Acsl1 or Acsl6 or Acsl5 | -
Palmitoyl Coenzyme A Hydrolase | h2o + all-cis-12,15,18,21-tetracosatetraenoyl-coa → H+ + CoA + 12z,15z,18z,21z-tetracosatetraenoic acid | cytosol | - | LOC100753222 or LOC100753824 or Acot7 or Baat or LOC100756541 or Them5 or Them4 or LOC100772859 or LOC100773433 or LOC118238884 | -
Carnitine O-Palmitoyltransferase | l-carnitine + all-cis-12,15,18,21-tetracosatetraenoyl-coa ⇌ CoA + 12z,15z,18z,21z-tetracosatetraenoylcarnitine | cytosol | - | Cpt1a or Cpt1c or Cpt1b | -
fatty acid biosynthesis (n-C10:0ACP) | 3 H+ + 2 NADPH + octanoyl-acp + malonyl coa c24h33n7o19p3s → h2o + co2 + 2 NADP+ + CoA + decanoyl-acp | cytosol | - | Fasn | -
3-oxoacyl-[acyl-carrier-protein] synthase (n-C12:0) | H+ + malonyl-[acyl-carrier protein] + decanoyl-acp → co2 + acyl carrier protein + 3-oxododecanoyl-[acyl-carrier protein] | cytosol | 2.3.1.86 | Fasn | -
3-oxoacyl-[acyl-carrier-protein] reductase (n-C12:0) | H+ + NADPH + 3-oxododecanoyl-[acyl-carrier protein] → NADP+ + (r)-3-hydroxydodecanoyl-[acyl-carrier protein] | cytosol | 1.1.1.100, 2.3.1.-, 2.3.1.85 | Fasn | -
(3R)-3-Hydroxybutanoyl-[Acyl-Carrier-Protein] Hydro-Lyase Fatty Acid Biosynthesis | (r)-3-hydroxydodecanoyl-[acyl-carrier protein] → h2o + trans-dodec-2-enoyl-[acyl-carrier protein] | cytosol | 2.3.1.-, 2.3.1.85, 2.3.1.86 | Fasn | -
enoyl-[acyl-carrier-protein] reductase (NADPH) (n-C12:0) | H+ + NADPH + trans-dodec-2-enoyl-[acyl-carrier protein] → NADP+ + dodecanoyl-acp (n-c12:0acp) | cytosol | 2.3.1.86 | Fasn | -
3-oxoacyl-[acyl-carrier-protein] synthase (n-C14:0) | H+ + malonyl-[acyl-carrier protein] + dodecanoyl-acp (n-c12:0acp) → co2 + acyl carrier protein + 3-oxotetradecanoyl-[acyl-carrier protein] | cytosol | 2.3.1.86 | Fasn | -
3-oxoacyl-[acyl-carrier-protein] reductase (n-C14:0) | H+ + NADPH + 3-oxotetradecanoyl-[acyl-carrier protein] → NADP+ + (r)-3-hydroxytetradecanoyl-[acyl-carrier protein] | cytosol | 1.1.1.100, 2.3.1.-, 2.3.1.85 | Fasn | -
3-hydroxyacyl-[acyl-carrier-protein] dehydratase (n-C14:0) | (r)-3-hydroxytetradecanoyl-[acyl-carrier protein] → h2o + trans-tetradec-2-enoyl-[acyl-carrier protein] | cytosol | 2.3.1.-, 2.3.1.85, 2.3.1.86 | Fasn | -
enoyl-[acyl-carrier-protein] reductase (NADPH) (n-C14:0) | H+ + NADPH + trans-tetradec-2-enoyl-[acyl-carrier protein] → NADP+ + myristoyl-acp (n-c14:0acp) | cytosol | 2.3.1.86 | Fasn | -
3-oxoacyl-[acyl-carrier-protein] synthase (n-C16:0) | H+ + malonyl-[acyl-carrier protein] + myristoyl-acp (n-c14:0acp) → co2 + acyl carrier protein + 3-oxohexadecanoyl-[acyl-carrier protein] | cytosol | 2.3.1.86 | Fasn | -
3-oxoacyl-[acyl-carrier-protein] reductase (n-C16:0) | H+ + NADPH + 3-oxohexadecanoyl-[acyl-carrier protein] → NADP+ + r-3-hydroxypalmitoyl-[acyl-carrier protein] | cytosol | 1.1.1.100, 2.3.1.-, 2.3.1.85 | Fasn | -
3-hydroxyacyl-[acyl-carrier-protein] dehydratase (n-C16:0) | r-3-hydroxypalmitoyl-[acyl-carrier protein] → h2o + trans-hexadec-2-enoyl-[acyl-carrier protein] | cytosol | 2.3.1.-, 2.3.1.85, 2.3.1.86 | Fasn | -
enoyl-[acyl-carrier-protein] reductase (NADPH) (n-C16:0) | H+ + NADPH + trans-hexadec-2-enoyl-[acyl-carrier protein] → NADP+ + palmitoyl-acp (n-c16:0acp) | cytosol | 1.3.1.10 | Fasn | -
3-oxoacyl-[acyl-carrier-protein] synthase (n-C18:0) | H+ + malonyl-[acyl-carrier protein] + palmitoyl-acp (n-c16:0acp) → co2 + acyl carrier protein + 3-oxooctadecanoyl-[acyl-carrier protein] | cytosol | 2.3.1.41 | Fasn | -
3-oxoacyl-[acyl-carrier-protein] reductase (n-C18:0) | H+ + NADPH + 3-oxooctadecanoyl-[acyl-carrier protein] → NADP+ + (r)-3-hydroxyoctadecanoyl-[acyl-carrier protein] | cytosol | 1.1.1.100 | Fasn | -
3-hydroxyacyl-[acyl-carrier-protein] dehydratase (n-C18:0) | (r)-3-hydroxyoctadecanoyl-[acyl-carrier protein] → h2o + trans-octadec-2-enoyl-[acyl-carrier protein] | cytosol | 2.3.1.-, 4.2.1.-, 4.2.1.61 | Fasn | -
enoyl-[acyl-carrier-protein] reductase (NADPH) (n-C18:0) | H+ + NADPH + trans-octadec-2-enoyl-[acyl-carrier protein] → NADP+ + octadecanoyl-acp (n-c18:0acp) | cytosol | 1.3.1.10 | Fasn | -
fatty-acyl-ACP hydrolase | h2o + octadecanoyl-acp (n-c18:0acp) → H+ + octadecanoate (n-c18:0) + acyl carrier protein | cytosol | 3.1.2.14 | Fasn | -
Acetyl-CoA ACP transacylase | acetyl-coa + acyl carrier protein ⇌ CoA + acetyl-acp | cytosol | 2.3.1.-, 2.3.1.179, 2.3.1.180 | Fasn | -
Acyl-[acyl-carrier-protein]:malonyl-[acyl-carrier-protein] C-acyltransferase (decarboxylating) | H+ + malonyl-[acyl-carrier protein] + acetyl-acp → co2 + acyl carrier protein + acetoacetyl-acp | cytosol | - | Fasn | -
Fatty-Acid Synthase | propanoyl-coa + acyl carrier protein → CoA + propanoyl-acp | cytosol | - | Fasn | -
Fatty-Acid Synthase | H+ + malonyl-[acyl-carrier protein] + propanoyl-acp → co2 + acyl carrier protein + 3-oxopentanoyl-acp | cytosol | - | Fasn | -
Malonyl-CoA-ACP transacylase | acyl carrier protein + malonyl coa c24h33n7o19p3s ⇌ CoA + malonyl-[acyl-carrier protein] | cytosol | 2.3.1.-, 2.3.1.0, 2.3.1.39 | Fasn | -
3-oxoacyl-[acyl-carrier-protein] synthase (n-C10:0) | H+ + malonyl-[acyl-carrier protein] + octanoyl-acp → co2 + acyl carrier protein + 3-oxodecanoyl-[acyl-carrier protein] | cytosol | 2.3.1.86 | Fasn | -
3-oxoacyl-[acyl-carrier-protein] reductase (n-C10:0) | H+ + NADPH + 3-oxodecanoyl-[acyl-carrier protein] → NADP+ + (r)-3-hydroxydecanoyl-[acyl-carrier protein] | cytosol | 1.1.1.100, 2.3.1.-, 2.3.1.85 | Fasn | -
3-hydroxyacyl-[acyl-carrier-protein] dehydratase (n-C10:0) | (r)-3-hydroxydecanoyl-[acyl-carrier protein] → h2o + trans-dec-2-enoyl-[acyl-carrier protein] | cytosol | 2.3.1.-, 2.3.1.85, 2.3.1.86 | Fasn | -
enoyl-[acyl-carrier-protein] reductase (NADPH) (n-C10:0) | H+ + NADPH + trans-dec-2-enoyl-[acyl-carrier protein] → NADP+ + decanoyl-acp | cytosol | 2.3.1.86 | Fasn | -
fatty-acid biosynthesis (n-C12:0ACP) | 3 H+ + 2 NADPH + decanoyl-acp + malonyl coa c24h33n7o19p3s → h2o + co2 + 2 NADP+ + CoA + dodecanoyl-acp (n-c12:0acp) | cytosol | - | Fasn | -
fatty-acyl-ACP hydrolase | h2o + dodecanoyl-acp (n-c12:0acp) → H+ + dodecanoate (n-c12:0) + acyl carrier protein | cytosol | - | Fasn or Olah | -
fatty-acid--CoA ligase (n-C12:0) | atp c10h12n5o13p3 + CoA + dodecanoate (n-c12:0) → amp c10h12n5o7p + diphosphate + dodecanoyl-coa (n-c12:0coa) | cytosol | - | Acsl1 or Acsl3 | -
Production of Dodecanoylcarnitine | l-carnitine + dodecanoyl-coa (n-c12:0coa) ⇌ CoA + Lauroylcarnitine | cytosol | - | Cpt1a or Cpt1b or Cpt1c | -
Carnitine O-Palmitoyltransferase | CoA + Lauroylcarnitine ⇌ l-carnitine + dodecanoyl-coa (n-c12:0coa) | cytosol | - | Cpt1a or Cpt1c or Cpt1b | -
carnitine transferase | arachidyl coenzyme a + l-carnitine ⇌ CoA + arachidyl carnitine | cytosol | - | Cpt1c or Cpt1b or Cpt1a | -
transport into the mitochondria (carnitine) | arachidyl carnitine [cytosol] → arachidyl carnitine [mitochondrion] | several | - | Slc25a20 | -
carnitine transferase | CoA + arachidyl carnitine → l-carnitine + arachidyl coenzyme a | mitochondrion | - | Cpt2 | -
Beta oxidation of long chain fatty acid | h2o + CoA + NAD+ + FAD + arachidyl coenzyme a → acetyl-coa + H+ + NADH + FADH2 + stearoyl-coa (n-c18:0coa) | mitochondrion | - | Acadm or Acadl or (Acadvl and Hadha and Hadhb and Decr1 and Eci1) or LOC100773350 or Eci2 | -
Beta oxidation of long chain fatty acid | h2o + CoA + NAD+ + FAD + stearoyl-coa (n-c18:0coa) → acetyl-coa + H+ + NADH + FADH2 + palmitoyl-coa (n-c16:0coa) | mitochondrion | - | Acadl and (Echs1 or Hadh or Hadha) and (Acaa2 or Hadhb) | -
Fatty Acid Beta Oxidation (C18->C18Oh), Mitochondrial | h2o + FAD + stearoyl-coa (n-c18:0coa) → FADH2 + 3-hydroxyoctadecanoyl-coa(4-) | mitochondrion | - | (Acadl or Acadvl) and Hadha | -
3-hydroxyacyl-CoA dehydratase (n-C18:0) | h2o + trans-octadec-2-enoyl-coa ⇌ 3-hydroxyoctadecanoyl-coa(4-) | mitochondrion | - | Hadha | -
3-hydroxyacyl-CoA dehydrogenase (n-C18:0) | NAD+ + 3-hydroxyoctadecanoyl-coa(4-) → H+ + NADH + 3-oxooctadecanoyl-coa(4-) | mitochondrion | - | Hadha or Hadh | -
acetyl-CoA C-acyltransferase (n-C18:0) | CoA + 3-oxooctadecanoyl-coa(4-) → acetyl-coa + palmitoyl-coa (n-c16:0coa) | mitochondrion | - | Acaa2 or Hadhb | -
Transport of (S)-3-Hydroxyoctadecanoyl Coenzyme A from Mitochondria into the Cytosol | 3-hydroxyoctadecanoyl-coa(4-) [mitochondrion] ⇌ 3-hydroxyoctadecanoyl-coa(4-) [cytosol] | several | - | Dbi | -
Very-Long-Chain (3R)-3-Hydroxyacyl Coenzyme A Dehydratase | 3-hydroxyoctadecanoyl-coa(4-) → h2o + trans-octadec-2-enoyl-coa | cytosol | - | Hacd3 or Higd2a or Hacd1 or Hacd4 or Hacd2 | -
acyl-CoA thioesterase (C18:12) | h2o + trans-octadec-2-enoyl-coa → H+ + CoA + elaidic acid | cytosol | - | Acot7 or Acot11 or Acot13 or Acot12 or Them4 | -
fatty-acid--CoA ligase | atp c10h12n5o13p3 + CoA + elaidic acid → amp c10h12n5o7p + diphosphate + trans-octadec-2-enoyl-coa | cytosol | - | Acsl1 or Acsl3 or Acsbg1 or Acsl4 or Acsl6 or LOC100772169 or Acsbg2 or Acsl5 or LOC100773414 or Slc27a3 | -
carnitine O-palmitoyltransferase | l-carnitine + trans-octadec-2-enoyl-coa ⇌ CoA + elaidic carnitine | cytosol | - | Cpt1c or Cpt1b or Cpt1a | -
transport into the mitochondria (carnitine) | elaidic carnitine [cytosol] → elaidic carnitine [mitochondrion] | several | - | Slc25a20 | -
carnitine fatty-acyl transferase (elaidic carnitine) | CoA + elaidic carnitine → l-carnitine + trans-octadec-2-enoyl-coa | mitochondrion | - | Cpt2 | -
Beta oxidation fatty acid | h2o + CoA + NAD+ + FAD + trans-octadec-2-enoyl-coa → acetyl-coa + H+ + NADH + FADH2 + 7e-hexadecenoyl coenzyme a | mitochondrion | - | (Acadl or Acadvl) and Hadha and Hadhb | -
Beta oxidation fatty acid | h2o + CoA + NAD+ + FAD + 7e-hexadecenoyl coenzyme a → acetyl-coa + H+ + NADH + FADH2 + (5E)-tetradecenoyl-CoA | mitochondrion | - | (Acadvl or Acadl) and Hadha and Hadhb | -
Beta oxidation fatty acid | h2o + CoA + NAD+ + FAD + (5E)-tetradecenoyl-CoA → acetyl-coa + H+ + NADH + FADH2 + (3e)c12:1 fatty acyl-coa, derived from c18:1 | mitochondrion | - | Acadl and Hadha and Hadhb | -
Beta oxidation fatty acid | h2o + CoA + NAD+ + (3e)c12:1 fatty acyl-coa, derived from c18:1 → acetyl-coa + H+ + NADH + decanoyl-coa (n-c10:0coa) | mitochondrion | - | (Eci1 or LOC100773350 or Eci2) and Hadha and Hadhb | -
Carnitine O-Palmitoyltransferase | l-carnitine + 9e-octadecenoic acid ⇌ CoA + elaidic carnitine | cytosol | - | Cpt1a or Cpt1c or Cpt1b | -
Long-Chain-Fatty-Acid Coenzyme A Ligase | atp c10h12n5o13p3 + CoA + elaidic acid ⇌ amp c10h12n5o7p + diphosphate + 9e-octadecenoic acid | cytosol | - | Acsl4 or Acsbg1 or Acsl3 or Acsbg2 or Slc27a2 or Acsl1 or Acsl6 or Acsl5 | -
Palmitoyl Coenzyme A Hydrolase | h2o + 9e-octadecenoic acid → H+ + CoA + elaidic acid | cytosol | - | LOC100753222 or LOC100753824 or Acot7 or Baat or LOC100756541 or Them5 or Them4 or LOC100772859 or LOC100773433 or LOC118238884 | -
acyl-CoA dehydrogenase (n-C18:0) | FAD + stearoyl-coa (n-c18:0coa) → FADH2 + trans-octadec-2-enoyl-coa | mitochondrion | - | Acadm or Acadl or Acadvl or Acad9 | -
mitochondrial acyl-CoA thioesterase (C18:0) | h2o + stearoyl-coa (n-c18:0coa) → CoA + H+ + octadecanoate (n-c18:0) | mitochondrion | 3.1.2.2 | Acot7 or Acot12 or Acot9 or Acot13 | -
acyl-CoA dehydrogenase (n-C20:0) | FAD + arachidyl coenzyme a → FADH2 + trans-2-icosenoyl-CoA(4-) | mitochondrion | - | Acadm or Acadl or Acadvl or Acad9 | -
3-hydroxyacyl-CoA dehydratase (n-C20:0) | h2o + trans-2-icosenoyl-CoA(4-) ⇌ 3-hydroxyeicosanoyl-coa (4-) | mitochondrion | - | Hadha | -
3-hydroxyacyl-CoA dehydrogenase (n-C20:0) | NAD+ + 3-hydroxyeicosanoyl-coa (4-) → H+ + NADH + 3-oxoicosanoyl-coa(4-) | mitochondrion | - | Hadha or Hadh | -
acetyl-CoA C-acyltransferase (n-C20:0) | CoA + 3-oxoicosanoyl-coa(4-) → acetyl-coa + stearoyl-coa (n-c18:0coa) | mitochondrion | - | Acaa2 or Hadhb | -
RE0577 | h2o + arachidyl coenzyme a ⇌ CoA + H+ + arachidate | mitochondrion | - | LOC100772859 or Acot7 | -
production of Palmitoylcarnitine | l-carnitine + palmitoyl-coa (n-c16:0coa) ⇌ CoA + L-Palmitoylcarnitine | cytosol | 2.3.1.21 | Cpt1c or Cpt1b or Cpt1a | -
C160 transport into the mitochondria | L-Palmitoylcarnitine [cytosol] → L-Palmitoylcarnitine [mitochondrion] | several | - | Slc25a20 | -
Palmitoyl-CoA:L-carnitine O-palmitoyltransferase Fatty acid metabolism EC:2.3.1.21 | l-carnitine + hexadec-2-enoyl-CoA ⇌ CoA + Hexadecenoyl carnitine | cytosol | - | Cpt1c or Cpt1b or Cpt1a | -
C161 transport into the mitochondria | Hexadecenoyl carnitine [cytosol] → Hexadecenoyl carnitine [mitochondrion] | several | - | Slc25a20 | -
transport of Hexadecenoyl-CoA into mitochondrial matrix | CoA + Hexadecenoyl carnitine → l-carnitine + hexadec-2-enoyl-CoA | mitochondrion | - | Cpt2 | -
carnitine O-palmitoyltransferase | l-carnitine + trans-hexadec-2-enoyl-coa ⇌ CoA + trans-hexadec-2-enoyl carnitine | cytosol | - | Cpt1c or Cpt1b or Cpt1a | -
C161 transport into the mitochondria | trans-hexadec-2-enoyl carnitine [cytosol] → trans-hexadec-2-enoyl carnitine [mitochondrion] | several | - | Slc25a20 | -
C161 transport into the mitochondria | CoA + trans-hexadec-2-enoyl carnitine → l-carnitine + trans-hexadec-2-enoyl-coa | mitochondrion | - | Cpt2 | -
Carnitine O-Palmitoyltransferase | l-carnitine + 7z-hexadecenoyl coenzyme a ⇌ CoA + trans-hexadec-2-enoyl carnitine | cytosol | - | Cpt1a or Cpt1c or Cpt1b | -
production of stearoylcarnitine | l-carnitine + stearoyl-coa (n-c18:0coa) ⇌ CoA + stearoylcarnitine | cytosol | - | Cpt1c or Cpt1b or Cpt1a | -
C180 transport into the mitochondria | stearoylcarnitine [cytosol] → stearoylcarnitine [mitochondrion] | several | - | Slc25a20 | -
carnitine O-stearoyl transferase | CoA + stearoylcarnitine → l-carnitine + stearoyl-coa (n-c18:0coa) | mitochondrion | - | Cpt2 | -
transport of Octadecenoyl-CoA into mitochondrial matrix | l-carnitine + octadecenoyl-coa (n-c18:1coa) ⇌ CoA + octadecenoyl carnitine | cytosol | - | Cpt1c or Cpt1b or Cpt1a | -
C181 transport into the mitochondria | octadecenoyl carnitine [cytosol] → octadecenoyl carnitine [mitochondrion] | several | - | Slc25a20 | -
transport of Octadecenoyl-CoA into mitochondrial matrix | CoA + octadecenoyl carnitine → l-carnitine + octadecenoyl-coa (n-c18:1coa) | mitochondrion | - | Cpt2 | -
Beta oxidation fatty acid | h2o + CoA + NAD+ + FAD + octadecenoyl-coa (n-c18:1coa) → acetyl-coa + H+ + NADH + FADH2 + 7z-hexadecenoyl coenzyme a | mitochondrion | - | (Acadl or Acadvl) and Hadha and Hadhb | -
Long-Chain-Acyl Coenzyme A Dehydrogenase | FAD + octadecenoyl-coa (n-c18:1coa) → FADH2 + (2E,9Z)-octadecadienoyl-CoA(4-) | mitochondrion | - | Acadl or Acad9 | -
Carnitine O-Palmitoyltransferase | l-carnitine + 13z-octadecenoyl coenzyme a ⇌ CoA + octadecenoyl carnitine | cytosol | - | Cpt1a or Cpt1c or Cpt1b | -
carnitine C20:4 transferase | c20:4-coa + l-carnitine ⇌ CoA + c20:4 carnitine | cytosol | - | Cpt1c or Cpt1b or Cpt1a | -
arachidonic acid transport into the mitochondria | c20:4 carnitine [cytosol] → c20:4 carnitine [mitochondrion] | several | - | Slc25a20 | -
arachidonic acid transport into the mitochondria | CoA + c20:4 carnitine → c20:4-coa + l-carnitine | mitochondrion | - | Cpt2 | -
carnitine C22:6 transferase | cervonyl coenzyme a + l-carnitine ⇌ CoA + cervonyl carnitine | cytosol | - | Cpt1c or Cpt1b or Cpt1a | -
C226 transport into the mitochondria | cervonyl carnitine [cytosol] → cervonyl carnitine [mitochondrion] | several | - | Slc25a20 | -
C226 transport into the mitochondria | CoA + cervonyl carnitine → l-carnitine + cervonyl coenzyme a | mitochondrion | - | Cpt2 | -
acyl-CoA dehydrogenase (n-3,C22:6) | FAD + cervonyl coenzyme a → FADH2 + (2E,4Z,7Z,10Z,13Z,16Z,19Z)-docosaheptaenoyl-coenzyme A | mitochondrion | - | Acadvl | -
3-hydroxyacyl-CoA dehydratase (n-3,C22:6) | h2o + (2E,4Z,7Z,10Z,13Z,16Z,19Z)-docosaheptaenoyl-coenzyme A ⇌ 3(s)-hydroxy-docosa-7,10,13,16-all-cis-tetraenoyl-coa | mitochondrion | - | Hadha | -
3-hydroxyacyl-CoA dehydrogenase (n-3,C22:6) | NAD+ + 3(s)-hydroxy-docosa-7,10,13,16-all-cis-tetraenoyl-coa → H+ + NADH + (7Z,10Z,13Z,16Z)-3-oxodocosatetraenoyl-CoA(4-) | mitochondrion | - | Hadha | -
acetyl-CoA C-acyltransferase (n-3,C22:6) | CoA + (7Z,10Z,13Z,16Z)-3-oxodocosatetraenoyl-CoA(4-) → acetyl-coa + timnodonyl coenzyme a | mitochondrion | - | Acaa2 or Hadhb | -
acyl-coenzyme A thioesterase (n-C22:6CoA) | h2o + cervonyl coenzyme a → CoA + H+ + cervonic acid, c22:6 n-3 | mitochondrion | - | Acot7 or Acot11 or Acot13 or Acot12 or Them4 | -
Beta Oxidation of Long Chain Fatty Acid | 10 h2o + 10 CoA + 10 NAD+ + 4 FAD + cervonyl coenzyme a → 11 acetyl-coa + 10 H+ + 10 NADH + 4 FADH2 | mitochondrion | - | Acads or Acadm | -
Fatty Acid Beta Oxidation (C22:6->C22:7), Mitochondrial | FAD + cervonyl coenzyme a → FADH2 + 2,4,7,10,13,16,19-docosaheptenoyl coenzyme a | mitochondrion | - | Acadvl | -
Fatty Acid Beta Oxidation (C22:7->C22:6), Mitochondrial | H+ + NADPH + 2,4,7,10,13,16,19-docosaheptenoyl coenzyme a → NADP+ + 3,7,10,13,16,19-docosahexenoyl coenzyme a | mitochondrion | - | Decr1 | -
Isomerization (C22:6), Mitochondrial | 3,7,10,13,16,19-docosahexenoyl coenzyme a → (2E,7Z,10Z,13Z,16Z,19Z)-docosahexaenoyl-coenzyme A | mitochondrion | - | Eci1 | -
Fatty Acid Beta Oxidation (C22:6->C20:5), Mitochondrial | h2o + CoA + NAD+ + (2E,7Z,10Z,13Z,16Z,19Z)-docosahexaenoyl-coenzyme A → acetyl-coa + H+ + NADH + (5Z,8Z,11Z,14Z,17Z)-icosapentaenoyl-CoA(4-) | mitochondrion | - | Acadvl and Hadha and Hadhb | -
Hydrolysis of 5, 8, 11, 14, 17-Eicosapentenoylcoa to 5, 8, 11, 14, 17-Eicosapentenoic Acid | h2o + (5Z,8Z,11Z,14Z,17Z)-icosapentaenoyl-CoA(4-) → CoA + H+ + 5,8,11,14,17-eicosapentenoic acid | mitochondrion | - | LOC100753522 or Acot7 or LOC100761464 or Acot13 | -
Fatty Acid Beta Oxidation (C20:5->C18:5), Mitochondrial | h2o + CoA + NAD+ + FAD + (5Z,8Z,11Z,14Z,17Z)-icosapentaenoyl-CoA(4-) → acetyl-coa + H+ + NADH + FADH2 + (3z,6z,9z,12z,15z)-octadecapentaenoyl-coa (c18:5 fatty acyl-coa, derived from c20:5) | mitochondrion | - | Acadvl and Hadha and Hadhb | -
carnitine O-palmitoyltransferase | l-carnitine + clupanodonyl coa ⇌ CoA + clupanodonyl carnitine | cytosol | - | Cpt1c or Cpt1b or Cpt1a | -
transport into the mitochondria (carnitine) | clupanodonyl carnitine [cytosol] → clupanodonyl carnitine [mitochondrion] | several | - | Slc25a20 | -
carnitine transferase | CoA + clupanodonyl carnitine → l-carnitine + clupanodonyl coa | mitochondrion | - | Cpt2 | -
acyl-CoA dehydrogenase (n-3,C22:5) | FAD + clupanodonyl coa → FADH2 + 2-trans-7,10,13,16,19-all-cis-docosahexaenoyl-coa | mitochondrion | - | Acadvl | -
3-hydroxyacyl-CoA dehydratase (n-3,C22:5) | h2o + 2-trans-7,10,13,16,19-all-cis-docosahexaenoyl-coa ⇌ 3(s)-hydroxy-docosa-7,10,13,16,19-all-cis-pentaenoyl-coa | mitochondrion | - | Hadha | -
3-hydroxyacyl-CoA dehydrogenase (n-3,C22:5) | NAD+ + 3(s)-hydroxy-docosa-7,10,13,16,19-all-cis-pentaenoyl-coa → H+ + NADH + 3-oxo-docosa-7,10,13,16,19-all-cis-pentaenoyl-coa | mitochondrion | - | Hadha | -
acetyl-CoA C-acyltransferase (n-3,C22:5) | CoA + 3-oxo-docosa-7,10,13,16,19-all-cis-pentaenoyl-coa → acetyl-coa + timnodonyl coenzyme a | mitochondrion | - | Acaa2 or Hadhb | -
Enoyl Coenzyme A Hydratase | 10 h2o + 10 CoA + 10 NAD+ + 5 FAD + clupanodonyl coa → 11 acetyl-coa + 10 H+ + 10 NADH + 5 FADH2 | mitochondrion | - | Hsd17b10 or Acadvl or Acadl or Acadm or Echs1 or Hadhb or Acaa2 or Acad9 | -
carnitine O-palmitoyltransferase | l-carnitine + dihomo-gamma-linolenyl coenzyme a ⇌ CoA + O-dihomo-gamma-linolenyl-L-carnitine | cytosol | - | Cpt1c or Cpt1b or Cpt1a | -
transport into the mitochondria (carnitine) | O-dihomo-gamma-linolenyl-L-carnitine [cytosol] → O-dihomo-gamma-linolenyl-L-carnitine [mitochondrion] | several | - | Slc25a20 | -
carnitine fatty-acyl transferase (Dihomo-gamma-linolenyl carnitine) | CoA + O-dihomo-gamma-linolenyl-L-carnitine → l-carnitine + dihomo-gamma-linolenyl coenzyme a | mitochondrion | - | Cpt2 | -
Beta oxidation of fatty acid | h2o + CoA + NAD+ + FAD + dihomo-gamma-linolenyl coenzyme a → acetyl-coa + H+ + NADH + FADH2 + gamma-linolenoyl-coa | mitochondrion | - | (Acadvl or Acadl) and Hadha and Hadhb | -
acyl-CoA dehydrogenase (n-6,C20:3) | FAD + dihomo-gamma-linolenyl coenzyme a → FADH2 + (2E,8Z,11Z,14Z)-icosatetraenoyl-CoA(4-) | mitochondrion | - | Acadl or Acadvl or Acad9 | -
carnitine O-palmitoyltransferase | l-carnitine + 4,8 dimethylnonanoyl-coa ⇌ CoA + 4,8 dimethylnonanoyl carnitine | cytosol | - | Cpt1c or Cpt1b or Cpt1a | -
4,8 dimethylnonanoyl crn transport | 4,8 dimethylnonanoyl carnitine [cytosol] → 4,8 dimethylnonanoyl carnitine [mitochondrion] | several | - | Slc25a20 | -
carnitine fatty-acyl transferase (4,8 dimethylnonanoyl carnitine) | CoA + 4,8 dimethylnonanoyl carnitine → l-carnitine + 4,8 dimethylnonanoyl-coa | mitochondrion | - | Cpt2 | -
alpha-Methylacyl-CoA racemase (dimethyl-nonanoyl-CoA) | 4,8 dimethylnonanoyl-coa ⇌ 4(s),8-dimethyl-nonanoyl-coa | mitochondrion | - | LOC100758278 | -
acyl-CoA dehydrogenase (dimethyl-nonanoyl-CoA) | FAD + 4(s),8-dimethyl-nonanoyl-coa → FADH2 + 4(r),8-dimethyl-trans-2-nonenoyl coenzyme a | mitochondrion | - | Acadl or Acadvl or Acad9 | -
3-hydroxyacyl-CoA dehydratase (dimethyl-nonanoyl-CoA) | h2o + 4(r),8-dimethyl-trans-2-nonenoyl coenzyme a ⇌ 3(s)-hydroxy-4(r),8-dimethyl-nonanoyl-coa | mitochondrion | - | Hadha | -
3-hydroxyacyl-CoA dehydrogenase (dimethyl-nonanoyl-CoA) | NAD+ + 3(s)-hydroxy-4(r),8-dimethyl-nonanoyl-coa → H+ + NADH + 3-oxo-4(r),8-dimethyl-nonanoyl-coa | mitochondrion | - | Hadha | -
acetyl-CoA C-acyltransferase (dimethyl-nonanoyl-CoA) | CoA + 3-oxo-4(r),8-dimethyl-nonanoyl-coa → acetyl-coa + 2,6 dimethylheptanoyl-coa | mitochondrion | - | Acaa2 or Hadhb | -
alpha-Methylacyl-CoA racemase (dimethyl-heptanoyl-CoA) | 2,6 dimethylheptanoyl-coa ⇌ 2(s),6-dimethyl-heptanoyl-coa | mitochondrion | - | LOC100758278 | -
acyl-CoA dehydrogenase (dimethyl-heptanoyl-CoA) | FAD + 2(s),6-dimethyl-heptanoyl-coa → FADH2 + 2,6-dimethyl-trans-2-heptenoyl coenzyme a | mitochondrion | - | Acadl or Acadvl or Acad9 | -
3-hydroxyacyl-CoA dehydratase (dimethyl-heptanoyl-CoA) | h2o + 2,6-dimethyl-trans-2-heptenoyl coenzyme a ⇌ 3(s)-hydroxy-2(s),6-dimethyl-heptanoyl-coa | mitochondrion | - | Hadha | -
3-hydroxyacyl-CoA dehydrogenase (dimethyl-heptanoyl-CoA) | NAD+ + 3(s)-hydroxy-2(s),6-dimethyl-heptanoyl-coa → H+ + NADH + 3-oxo-(2s)-methylisocapryloyl-coa | mitochondrion | - | Hadha | -
acetyl-CoA C-acyltransferase (dimethyl-heptanoyl-CoA) | CoA + 3-oxo-(2s)-methylisocapryloyl-coa → propanoyl-coa + 4-methyl-pentanoyl-coa | mitochondrion | - | Scp2 or Scp2d1 | -
acyl-CoA dehydrogenase (methyl-pentanoyl-CoA) | FAD + 4-methyl-pentanoyl-coa → FADH2 + 4-methyl-trans-2-pentenoyl coenzyme a | mitochondrion | - | Acadl or Acadvl or Acad9 | -
3-hydroxyacyl-CoA dehydratase (methyl-pentanoyl-CoA) | h2o + 4-methyl-trans-2-pentenoyl coenzyme a ⇌ 3(s)-hydroxy-4-methyl-pentanoyl-coa | mitochondrion | - | Hadha | -
3-hydroxyacyl-CoA dehydrogenase (methyl-pentanoyl-CoA) | NAD+ + 3(s)-hydroxy-4-methyl-pentanoyl-coa → H+ + NADH + 3-oxo-4-methyl-pentanoyl-coa | mitochondrion | - | Hadha | -
acetyl-CoA C-acyltransferase (methyl-pentanoyl-CoA) | CoA + 3-oxo-4-methyl-pentanoyl-coa → acetyl-coa + isobutyryl-coa | mitochondrion | - | Acaa2 or Hadhb | -
RE3186M | FAD + 4-methyl-pentanoyl coenzyme a ⇌ FADH2 + 4-methyl-trans-2-pentenoyl coenzyme a | mitochondrion | - | Acadm or Acadl or Acadsb or Acad11 | -
Enoyl Coenzyme A Hydratase | h2o + 4-methyl-trans-2-pentenoyl coenzyme a ⇌ 3(s)-hydroxy-4-methyl-pentanoyl coenzyme a | mitochondrion | - | Echs1 or Hadha or Ehhadh | -
3-Hydroxyacyl Coenzyme A Dehydrogenase | NAD+ + 3(s)-hydroxy-4-methyl-pentanoyl coenzyme a ⇌ H+ + NADH + 3-oxo-4-methyl-pentanoyl coenzyme a | mitochondrion | - | Hadha or Ehhadh or Hadh or Hsd17b10 or Hadhb | -
Acetyl Coenzyme A C-Acyltransferase | CoA + 3-oxo-(2s)-methylisocapryloyl coenzyme a ⇌ propanoyl-coa + 4-methyl-pentanoyl coenzyme a | mitochondrion | - | Scp2 | -
RE3185M | FAD + 2(s),6-dimethyl-heptanoyl coenzyme a ⇌ FADH2 + 2,6-dimethyl-trans-2-heptenoyl coenzyme a | mitochondrion | - | Acadm or Acadl or Acadsb or Acad11 | -
Enoyl Coenzyme A Hydratase | h2o + 2,6-dimethyl-trans-2-heptenoyl coenzyme a ⇌ 3(s)-hydroxy-2(s),6-dimethyl-heptanoyl coenzyme a | mitochondrion | - | Echs1 or Hadha or Ehhadh | -
3-Hydroxyacyl Coenzyme A Dehydrogenase | NAD+ + 3(s)-hydroxy-2(s),6-dimethyl-heptanoyl coenzyme a ⇌ H+ + NADH + 3-oxo-(2s)-methylisocapryloyl coenzyme a | mitochondrion | - | Hadha or Ehhadh or Hadh or Hsd17b10 or Hadhb | -
3-Hydroxyacyl Coenzyme A Dehydrogenase | NAD+ + 3(s)-hydroxy-4(r),8-dimethyl-nonanoyl coenzyme a ⇌ H+ + NADH + 3-oxo-4(r),8-dimethyl-nonanoyl-coa | mitochondrion | - | Hadha or Ehhadh or Hadh or Hsd17b10 or Hadhb | -
RE3184M | FAD + 4,8 dimethylnonanoyl-coa ⇌ FADH2 + 4(r),8-dimethyl-trans-2-nonenoyl coenzyme a | mitochondrion | - | Acadm or Acadl or Acadsb or Acad11 | -
Enoyl Coenzyme A Hydratase | h2o + 4(r),8-dimethyl-trans-2-nonenoyl coenzyme a ⇌ 3(s)-hydroxy-4(r),8-dimethyl-nonanoyl coenzyme a | mitochondrion | - | Echs1 or Hadha or Ehhadh | -
Beta oxidation of long chain fatty acid | h2o + CoA + NAD+ + FAD + 4,8 dimethylnonanoyl-coa → acetyl-coa + H+ + NADH + FADH2 + 2,6 dimethylheptanoyl-coa | mitochondrion | - | Acadm or Acadl or (Acadvl and Hadha and Hadhb and Decr1 and Eci1) or LOC100773350 or Eci2 | -
Medium-Chain Acyl Coenzyme A Dehydrogenase | FAD + 4,8 dimethylnonanoyl-coa → 2 H+ + FADH2 + 4(r),8-dimethyl-trans-2-nonenoyl coenzyme a | mitochondrion | - | Acadl or Acadm | -
carnitine O-palmitoyltransferase | l-carnitine + eicosatetranoyl coenzyme a ⇌ CoA + eicosatetranoyl carnitine | cytosol | - | Cpt1c or Cpt1b or Cpt1a | -
transport into the mitochondria (carnitine) | eicosatetranoyl carnitine [cytosol] → eicosatetranoyl carnitine [mitochondrion] | several | - | Slc25a20 | -
carnitine fatty-acyl transferase (eicosatetranoyl carnitine) | CoA + eicosatetranoyl carnitine → l-carnitine + eicosatetranoyl coenzyme a | mitochondrion | - | Cpt2 | -
acyl-CoA dehydrogenase (n-3,C20:4) | FAD + eicosatetranoyl coenzyme a → FADH2 + eicosa-2e,8z,11z,14z,17z-pentaenoyl-coa | mitochondrion | - | Acadvl | -
3-hydroxyacyl-CoA dehydratase (n-3,C20:4) | h2o + eicosa-2e,8z,11z,14z,17z-pentaenoyl-coa ⇌ 3(s)-hydroxy-all-cis-8,11,14,17-eicosatetraenoyl-coa | mitochondrion | - | Hadha | -
3-hydroxyacyl-CoA dehydrogenase (n-3,C20:4) | NAD+ + 3(s)-hydroxy-all-cis-8,11,14,17-eicosatetraenoyl-coa → H+ + NADH + 3-oxo-eicosa-8,11,14,17-all-cis-tetraenoyl-coa | mitochondrion | - | Hadha | -
acetyl-CoA C-acyltransferase (n-3,C20:4) | CoA + 3-oxo-eicosa-8,11,14,17-all-cis-tetraenoyl-coa → acetyl-coa + stearidonyl coenzyme a | mitochondrion | - | Acaa2 or Hadhb | -
Beta Oxidation Fatty Acid | h2o + CoA + NAD+ + FAD + eicosatetranoyl coenzyme a → acetyl-coa + H+ + NADH + FADH2 + stearidonyl coenzyme a | mitochondrion | - | (Acadvl or Acadl) and Hadha and Hadhb | -
Enoyl Coenzyme A Hydratase | 9 h2o + 9 CoA + 9 NAD+ + 5 FAD + eicosatetranoyl coenzyme a → 10 acetyl-coa + 9 H+ + 9 NADH + 5 FADH2 | mitochondrion | - | Hsd17b10 or Acadvl or Acadl or Acadm or Echs1 or Hadhb or Acaa2 or Acad9 | -
Succ->C4Dcc | l-carnitine + succinyl coenzyme a ⇌ CoA + succinyl carnitine | cytosol | - | Cpt1a or Cpt1b or Cpt1c | -
carnitine O-palmitoyltransferase | l-carnitine + hexacosanoyl coa n c260coa c47h82n7o17p3s ⇌ CoA + hexacosanoyl carnitine | cytosol | - | Cpt1c or Cpt1b or Cpt1a | -
transport into the mitochondria (carnitine) | hexacosanoyl carnitine [cytosol] → hexacosanoyl carnitine [mitochondrion] | several | - | Slc25a20 | -
carnitine transferase | CoA + hexacosanoyl carnitine → l-carnitine + hexacosanoyl-coa (n-c26:0coa) | mitochondrion | - | Cpt2 | -
Carnitine O-Palmitoyltransferase | CoA + tridecanoylcarnitine ⇌ l-carnitine + tridecanoyl coenzyme a | cytosol | - | Cpt1a or Cpt1c or Cpt1b | -
Carnitine O-Palmitoyltransferase | CoA + tetradecanoylcarnitine ⇌ l-carnitine + tetradecanoyl-coa (n-c14:0coa) | cytosol | - | Cpt1a or Cpt1c or Cpt1b | -
Carnitine O-Palmitoyltransferase | 2 H+ + l-carnitine + 9e-tetradecenoyl coenzyme a ⇌ CoA + tetradecanoylcarnitine | cytosol | - | Cpt1a or Cpt1c or Cpt1b | -
Production of Myristoylcarnitine | l-carnitine + tetradecanoyl-coa (n-c14:0coa) ⇌ CoA + tetradecanoylcarnitine | cytosol | - | Cpt1b or Cpt1a or Cpt1c or Cpt2 | -
transport into the mitochondria (carnitine) | tetradecanoylcarnitine [cytosol] → tetradecanoylcarnitine [mitochondrion] | several | - | Slc25a20 | -
Carnitine O-Palmitoyltransferase | l-carnitine + cis-7-tetradecenoyl-CoA ⇌ CoA + tetradecenoylcarnitine(7) | cytosol | - | Cpt1a or Cpt1c or Cpt1b | -
Carnitine O-Palmitoyltransferase | l-carnitine + (5Z)-tetradecenoyl-CoA(4-) ⇌ CoA + tetradecenoylcarnitine(9) | cytosol | - | Cpt1a or Cpt1c or Cpt1b | -
Carnitine O-Palmitoyltransferase | CoA + Vaccenyl carnitine ⇌ l-carnitine + cis-vaccenoyl CoA | cytosol | - | Cpt1a or Cpt1c or Cpt1b | -
Carnitine O-Palmitoyltransferase | l-carnitine + (7Z)-octadecenoyl-CoA ⇌ CoA + octadecenoylcarnitine(11) | cytosol | - | Cpt1a or Cpt1c or Cpt1b | -
Carnitine O-Palmitoyltransferase | CoA + nonadecanoylcarnitine ⇌ l-carnitine + nonadecanoyl coenzyme a | cytosol | - | Cpt1a or Cpt1c or Cpt1b | -
Long-Chain-Fatty-Acid Coenzyme A Ligase | atp c10h12n5o13p3 + CoA + nonadecanoic acid ⇌ amp c10h12n5o7p + diphosphate + nonadecanoyl coenzyme a | cytosol | - | Acsl4 or Acsbg1 or Acsl3 or Acsbg2 or Slc27a2 or Acsl1 or Acsl6 or Acsl5 | -
Palmitoyl Coenzyme A Hydrolase | h2o + nonadecanoyl coenzyme a → H+ + CoA + nonadecanoic acid | cytosol | - | LOC100753222 or LOC100753824 or Acot7 or Baat or LOC100756541 or Them5 or Them4 or LOC100772859 or LOC100773433 or LOC118238884 | -
Very-Long-Chain 3-Oxoacyl Coenzyme A Synthase | H+ + malonyl coa c24h33n7o19p3s + nonadecanoyl coenzyme a → co2 + CoA + 3-oxoheneicosanoyl coenzyme a | cytosol | - | Elovl5 or Elovl1 or Elovl4 or Elovl3 or Elovl7 or LOC100763438 or Elovl2 | -
Very-Long-Chain 3-Oxoacyl Coenzyme A Reductase | H+ + NADPH + 3-oxoheneicosanoyl coenzyme a → NADP+ + 3-hydroxyheneicosanoyl coenzyme a | cytosol | - | Hsd17b12 | -
Very-Long-Chain (3R)-3-Hydroxyacyl Coenzyme A Dehydratase | 3-hydroxyheneicosanoyl coenzyme a → h2o + (2e)-heneicosenoyl coenzyme a | cytosol | - | Hacd3 or Higd2a or Hacd1 or Hacd4 or Hacd2 | -
Very-Long-Chain Enoyl Coenzyme A Reductase | H+ + NADPH + (2e)-heneicosenoyl coenzyme a → NADP+ + heneicosanoyl coenzyme a | cytosol | - | Tecr or Tecrl | -
Long-Chain-Fatty-Acid Coenzyme A Ligase | atp c10h12n5o13p3 + CoA + heneicosanoic acid ⇌ amp c10h12n5o7p + diphosphate + heneicosanoyl coenzyme a | cytosol | - | Acsl4 or Acsbg1 or Acsl3 or Acsbg2 or Slc27a2 or Acsl1 or Acsl6 or Acsl5 | -
Palmitoyl Coenzyme A Hydrolase | h2o + heneicosanoyl coenzyme a → H+ + CoA + heneicosanoic acid | cytosol | - | LOC100753222 or LOC100753824 or Acot7 or Baat or LOC100756541 or Them5 or Them4 or LOC100772859 or LOC100773433 or LOC118238884 | -
Carnitine O-Palmitoyltransferase | CoA + heneicosanoylcarnitine ⇌ l-carnitine + heneicosanoyl coenzyme a | cytosol | - | Cpt1a or Cpt1c or Cpt1b | -
Carnitine O-Palmitoyltransferase | l-carnitine + 13z-eicosenoyl coenzyme a ⇌ CoA + eicosenoylcarnitine(7) | cytosol | - | Cpt1a or Cpt1c or Cpt1b | -
Carnitine O-Palmitoyltransferase | l-carnitine + 11-cis-eicosenoyl-coa ⇌ CoA + eicosenoylcarnitine(9) | cytosol | - | Cpt1a or Cpt1c or Cpt1b | -
Carnitine O-Palmitoyltransferase | l-carnitine + 9z-eicosenoyl coenzyme a ⇌ CoA + eicosenoylcarnitine(11) | cytosol | - | Cpt1a or Cpt1c or Cpt1b | -
Carnitine O-Palmitoyltransferase | l-carnitine + 8z,11z-eicosadienoyl coenzyme a ⇌ CoA + 8z,11z-eicosadienoylcarnitine | cytosol | - | Cpt1a or Cpt1c or Cpt1b | -
Carnitine O-Palmitoyltransferase | l-carnitine + 5z,8z,11z-eicosatrienoyl coenzyme a ⇌ CoA + 5z,8z,11z-eicosatrienoylcarnitine | cytosol | - | Cpt1a or Cpt1c or Cpt1b | -
Carnitine O-Palmitoyltransferase | CoA + docosanoylcarnitine ⇌ l-carnitine + docosanoyl coenzyme a | cytosol | - | Cpt1a or Cpt1c or Cpt1b | -
Carnitine O-Palmitoyltransferase | l-carnitine + Docosenoyl-CoA ⇌ CoA + docosenoylcarnitine | cytosol | - | Cpt1a or Cpt1c or Cpt1b | -
Carnitine O-Palmitoyltransferase | l-carnitine + 11z-docosenoyl coenzyme a ⇌ CoA + docosenoylcarnitine(11) | cytosol | - | Cpt1a or Cpt1c or Cpt1b | -
Carnitine O-Palmitoyltransferase | CoA + octadecatrienoylcarnitine ⇌ l-carnitine + (9Z,12Z,15Z-Octadecatrienoyl) coenzyme A | cytosol | - | Cpt1a or Cpt1c or Cpt1b | -
Carnitine O-Palmitoyltransferase | l-carnitine + 11z,14z,17z-eicosatrienoyl coenzyme a ⇌ CoA + 11z,14z,17z-eicosatrienoylcarnitine | cytosol | - | Cpt1a or Cpt1c or Cpt1b | -
Carnitine O-Palmitoyltransferase | l-carnitine + 13z,16z,19z-docosatrienoyl coenzyme a ⇌ CoA + 13z,16z,19z-docosatrienoylcarnitine | cytosol | - | Cpt1a or Cpt1c or Cpt1b | -
Carnitine O-Palmitoyltransferase | l-carnitine + all-cis-10,13,16,19-docosatetraenoyl-coa ⇌ CoA + 10z,13z,16z,19z-docosatetraenoylcarnitine | cytosol | - | Cpt1a or Cpt1c or Cpt1b | -
Carnitine O-Palmitoyltransferase | l-carnitine + cis,cis-11,14-eicosadienoyl-coa ⇌ CoA + 11z,14z-eicosadienoylcarnitine | cytosol | - | Cpt1a or Cpt1c or Cpt1b | -
Carnitine O-Palmitoyltransferase | l-carnitine + 13z,16z-docosadienoyl coenzyme a ⇌ H+ + CoA + 13z,16z-docosadienoylcarnitine | cytosol | - | Cpt1a or Cpt1c or Cpt1b | -
Carnitine O-Palmitoyltransferase | l-carnitine + cis,cis,cis-10,13,16-docosatrienoyl-coa ⇌ CoA + 10z,13z,16z-docosatrienoylcarnitine | cytosol | - | Cpt1a or Cpt1c or Cpt1b | -

Subsystem: FATTY ACID METABOLISM